MegaModel for ASV10593 from 2 GCFs (ModelSEED/ProjectNotebooks): Purine metabolism
Organism: an organism or community that the file does not name
3 reactions and 8 genes.
The model file names no subsystems; reactions are grouped by the subsystem or pathway that their identifiers have in BiGG, VMH, KEGG or MetaCyc, so a group may be only a fragment of its pathway.

1. Deoxyadenosine Kinase, EC 2.7.1.145, 2.7.1.74, 2.7.1.76
   2-deoxyadenosine + ATP -> dAMP(2-) + ADP + H+  (cytosol)
   Genes: (Y15_RS0104655 or Y15_RS0100880) and (WP_016896511.1 or Y15_RS0100880 or Y15_RS0104655)

2. Guanosine ribohydrolase, EC 3.2.2.1
   Guanosine + H2O -> Guanine + D-ribose  (cytosol)
   Genes: Y15_RS0106250 or Y15_RS0105780 or Y15_RS0109150

3. Nucleoside-Diphosphate Kinase (ATP:IDP), EC 2.7.4.6
   ATP + IDP(3-) <-> ADP + ITP(3-)  (cytosol)
   Genes: Y15_RS0107275 or WP_003141366.1

Genes: Y15_RS0104655, Y15_RS0100880, WP_016896511.1, Y15_RS0106250, Y15_RS0105780, Y15_RS0109150, Y15_RS0107275, WP_003141366.1